iJSPcarbinolicus (SophiaSantos/DesignOptimizationMicrobialCommunities), a genome-scale metabolic model of an organism or community that the file does not name: subsystems with one or two reactions
The model file names no subsystems; reactions are grouped by the subsystem or pathway that their identifiers have in BiGG, VMH, KEGG or MetaCyc, so a group may be only a fragment of its pathway.

- H+ + Nebularine C10H12N4O4 + Phosphate ⇌ Purine C5H5N4 + Alpha-D-Ribose 1-phosphate in the cytosol. Purine nucleoside phosphorylase  nebularine (EC 2.4.2.1), encoded by Pcar_2018.
Subsystem: Nucleotides and nucleic acids

- N-Acetyl-D-muramoyl-L-alanine + H2O → ala-L + N-Acetyl-D-muramoate in the cytosol. N-acetylmuramoyl-L-alanine amidase (EC 3.5.1.28), encoded by Pcar_1511 or Pcar_2031.
Subsystem: Peptidoglycan biosynthesis

- Diphosphate + H2O → H+ + 2 Phosphate in the cytosol. Inorganic diphosphatase (EC 3.6.1.1), encoded by Pcar_1659.
Subsystem: Anaplerotic Reactions

- ATP C10H12N5O13P3 + 12dgr → 12dag3p + H+ + ADP C10H12N5O10P2 in the cytosol. Diacylglycerol kinase, encoded by Pcar_1234.
- 12dag3p + coa → Acyl-CoA + 1-Acyl-sn-glycerol 3-phosphate in the cytosol. 1-acylglycerol-3-phosphate O-acyltransferase, encoded by Pcar_0644 or Pcar_2662.
Subsystem: Cell Wall/Membrane/Envelope Metabolism

- coa + (S)-3-Methyl-2-oxopentanoate + NAD+ → 2-Methylbutanoyl-CoA + NADH + CO2 in the cytosol. 2-oxoisovalerate dehydrogenase (acylating; 3-methyl-2-oxopentanoate) (EC 1.2.1, 1.2.1.25), no gene assigned.
- coa + NAD+ + 3-Methyl-2-oxobutanoate → NADH + CO2 + Isobutyryl-CoA in the cytosol. 2-oxoisovalerate dehydrogenase (acylating; 3-methyl-2-oxobutanoate) (EC 1.2.1.25), no gene assigned.
Subsystem: Valine, leucine and isoleucine degradation

- Alpha-D-Ribose 5-phosphate + Uracil → H2O + Pseudouridine 5 phosphate C9H11N2O9P in the cytosol. Pseudouridylate synthase, encoded by Pcar_1878 or Pcar_2357 or Pcar_2950.
Subsystem: Translation

- ATP C10H12N5O13P3 + 5-Phospho-beta-D-ribosylamine + Glycine → H+ + Phosphate + ADP C10H12N5O10P2 + N1-(5-Phospho-D-ribosyl)glycinamide in the cytosol. PRAGS, encoded by Pcar_2231.
- asp-L + ATP C10H12N5O13P3 + 5-amino-1-(5-phospho-D-ribosyl)imidazole-4-carboxylate ⇌ H+ + Phosphate + (S)-2-[5-Amino-1-(5-phospho-D-ribosyl)imidazole-4-carboxamido]succinate + ADP C10H12N5O10P2 in the cytosol. PRASCS, encoded by Pcar_1051.
Subsystem: Purine synthesis

- Thiosulfate + Hydrogen cyanide → H+ + Thiocyanate + Sulfite in the cytosol. TSULST, encoded by Pcar_2274 or Pcar_2523.
Subsystem: Sulfur metabolism

- NAD+ + Formate → NADH + CO2 in the cytosol. Formate dehydrogenase (EC 1.2.1.2), encoded by Pcar_1840 or Pcar_2701.
Subsystem: Methane metabolism

- H+ + ATP C10H12N5O13P3 + Pantetheine 4'-phosphate ⇌ Diphosphate + Dephospho-CoA in the cytosol. PTPAT, encoded by Pcar_1640.
Subsystem: COA SYNTHESIS

- coa + actn-R + NAD+ → Acetaldehyde + H+ + NADH + Acetyl-CoA in the cytosol. Acetoin dehydrogenase, encoded by Pcar_0343 and Pcar_0344 and Pcar_0345 and Pcar_0347.
Subsystem: Alternate Carbon, Butanediol Metabolism

- GDP D mannose C16H23N5O16P2 + Dolichol phosphate C15H27O4P → GDP C10H12N5O11P2 + Dolichyl phosphate D mannose C21H38O9P in the cytosol. Dolichyl-phosphate beta-D-mannosyltransferase, encoded by Pcar_1271.
Subsystem: N-Glycan biosynthesis

- O2 + 2 2-Nitropropane → 2 Acetone + 2 H+ + 2 Nitrite in the cytosol. 2-nitropropane dioxygenase (EC 1.13.11.32, 1.13.12.16), encoded by Pcar_3148.
- 2 H2O + Indole 3 acetonitrile → Ammonium + Indole 3 acetate C10H8NO2 in the cytosol. Nitrilase (EC 3.5.5.1), encoded by Pcar_0112.
Subsystem: Nitrogen metabolism

- 5-Methylcytosine + H+ + H2O ⇌ Thymine + Ammonium in the cytosol. MCSNAH1r, encoded by Pcar_0327.
Subsystem: Pyrimidine catabolism

- 2-C-methyl-D-erythritol 2,4-cyclodiphosphate + NADH → NAD+ + H2O + 1-hydroxy-2-methyl-2-(E)-butenyl 4-diphosphate in the cytosol. 2C-methyl-D-erythritol 2,4 cyclodiphosphate dehydratase, encoded by Pcar_2368.
- Isopentenyl diphosphate + All trans Decaprenyl diphosphate → Undecaprenyl diphosphate + Diphosphate in the cytosol. Undecaprenyl-diphosphate synthase, encoded by Pcar_1917.
Subsystem: Polyprenyl Metabolism

- Propanal + coa + NAD+ → Propanoyl-CoA + H+ + NADH in the cytosol. Methylmalonate-semialdehyde dehydrogenase (propanol) (EC 1.2.1.87), encoded by Pcar_2505.
Subsystem: 1 2 Propanediol Catabolism

- UDP-N-acetylmuramoyl-L-alanyl-D-glutamyl-L-lysine + ATP C10H12N5O13P3 + D-Alanyl-D-alanine → H+ + UDP-N-acetylmuramoyl-L-alanyl-D-glutamyl-L-lysyl-D-alanyl-D-alanine + Phosphate + ADP C10H12N5O10P2 in the cytosol. UDP N acetylmuramoyl L alanyl D glutamyl L lysyl D alanyl D alanine synthetase alpha glutamate (EC 6.3.2.10), encoded by Pcar_0169.
- ATP C10H12N5O13P3 + UDP-N-acetylmuramoyl-L-alanyl-gamma-D-glutamyl-L-lysine + D-Alanyl-D-alanine → H+ + UDP-N-acetylmuramoyl-L-alanyl-gamma-D-glutamyl-L-lysyl-D-alanyl-D-alanine + Phosphate + ADP C10H12N5O10P2 in the cytosol. UDP-N-acetylmuramoyl-L-alanyl-D-glutamyl-L-lysyl-D-alanyl-D-alanine synthetase (gamma-glutamate) (EC 6.3.2.10), encoded by Pcar_0169.
Subsystem: Peptidoglycan Metabolism

- ATP C10H12N5O13P3 + glyc-R → 3-Phospho-D-glycerate + H+ + ADP C10H12N5O10P2 in the cytosol. Glycerate kinase (EC 2.7.1.31), encoded by Pcar_1226.
Subsystem: Glyoxylate Metabolism

- H+ + ATP C10H12N5O13P3 + Biotin → Biotinyl 5 AMP C20H27N7O9PS + Diphosphate in the cytosol. Biotin acetyl CoA carboxylase ligase (EC 6.2.1.11, 6.3.4.10, 6.3.4.11), encoded by Pcar_1971.
Subsystem: Biotin metabolism

- S-Adenosyl-L-methionine + 2-Octaprenyl-6-methoxy-1,4-benzoquinone → H+ + S-Adenosyl-L-homocysteine + 2-Octaprenyl-3-methyl-6-methoxy-1,4-benzoquinone in the cytosol. URFGTT (EC 2.1.1.163, 2.1.1.201), encoded by Pcar_2359.
Subsystem: Ubiquinone Biosynthesis

- ocdACP + H2O ⇌ H+ + Octadecanoate (n-C18:0) + ACP in the cytosol. Fatty acyl ACP hydrolase (EC 3.1.2.14), encoded by Pcar_2293.
- Cis-octadec-11-enoyl-[acyl-carrier protein] (n-C18:1) + H2O ⇌ H+ + Octadecenoate (n-C18:1) + ACP in the cytosol. Fatty acyl ACP hydrolase (EC 3.1.2.14), encoded by Pcar_2293.
Subsystem: Fatty Acid Metabolism

- Reduced glutathione + Methylglyoxal → lgt-S in the cytosol. Lactoylglutathione lyase (EC 4.4.1.5), encoded by Pcar_0333 or Pcar_0506 or Pcar_1477.
Subsystem: Methylglyoxal Metabolism

- Hydroxypyruvate + H+ + NADH ⇌ NAD+ + glyc-R in the cytosol. GLYD, encoded by Pcar_2462.
Subsystem: Glycine, serine, alanine, and threonine metabolism

- 2 H2O + Gamma Amino gamma cyanobutanoate → glu-L + Ammonium in the cytosol. Nitrilase (EC 3.5.5.1), encoded by Pcar_0112.
- 2 H2O + Alpha Aminopropiononitrile C3H7N2 → ala-L + Ammonium in the cytosol. Nitrilase (EC 3.5.5.1), encoded by Pcar_0112.
Subsystem: Other Amino Acid Metabolism

- Menaquinone 7 C46H64O2 + Succinate ⇌ Menaquinol 7 C46H66O2 + Fumarate in the cytosol. FRD5 (EC 1.3.99.1), encoded by Pcar_0444 and Pcar_0445 and Pcar_0446.
- Pyruvate + ATP C10H12N5O13P3 + Bicarbonate → H+ + Oxaloacetate + Phosphate + ADP C10H12N5O10P2 in the cytosol. Pyruvate carboxylase (EC 6.4.1.1), encoded by Pcar_1957.
Subsystem: TCA cycle

- NADP+ + Dihydrosirohydrochlorin C42H40N4O16 → H+ + NADPH + Sirohydrochlorin C42H38N4O16 in the cytosol. Sirohydrochlorin dehydrogenase, encoded by Pcar_0489 or Pcar_3066.
- Cob(I)yrinate a,c diamide + H+ + ATP C10H12N5O13P3 → Inorganic triphosphate + Adenosyl cobyrinate diamide in the cytosol. Cob(I)yrinic acid a,c-diamide adenosyltransferase (EC 2.5.1.17), encoded by Pcar_0482.
Subsystem: Porphyrin and chlorophyll metabolism

- Isopentenyl diphosphate + All trans Hexaprenyl diphosphate C30H49O7P2 → All-trans-Heptaprenyl diphosphate + Diphosphate in the cytosol. Trans-hexaprenyltranstransferase (EC 2.5.1.-), encoded by Pcar_1983.
Subsystem: Teichoic acid biosynthesis

- glc-D + NAD+ → H+ + NADH + D Glucono 1 5 lactone in the cytosol. Glucose 1 dehydrogenase  NAD (EC 1.1.1.118, 1.1.1.121), encoded by Pcar_1364.
Subsystem: Carbohydrates and related molecules

- H2O + S-Adenosyl-L-homocysteine ⇌ hcys-L + Adenosine in the cytosol. AHC, encoded by Pcar_1924.
- 5mthglu + hcys-L → thglu + met-L in the cytosol. MTHPTGHM, encoded by Pcar_0442.
Subsystem: Methionine and cysteine metabolism

- ATP C10H12N5O13P3 [cytosol] + H2O [cytosol] + null [extra Cellular] → H+ [cytosol] + Nitrate [cytosol] + Phosphate [cytosol] + ADP C10H12N5O10P2 [cytosol]. NO3abc, encoded by Pcar_0855 and Pcar_0856 and Pcar_0857.
Subsystem: ATP-driven transport

- 3 H2O + GTP C10H12N5O14P3 → Diphosphate + 2 H+ + Formate + 2 5 Diamino 6 hydroxy 4 5 phosphoribosylamino pyrimidine C9H14N5O8P in the cytosol. GTP cyclohydrolase II, encoded by Pcar_1447.
Subsystem: Riboflavin metabolism

- L-Threonine O-3-phosphate + H+ → 1ap2olp + CO2 in the cytosol. THRPD, encoded by Pcar_0484.
Subsystem: Vitamin B12 metabolism

- N-(5-Phospho-D-ribosyl)anthranilate ⇌ 1-(2-Carboxyphenylamino)-1-deoxy-D-ribulose 5-phosphate in the cytosol. Phosphoribosylanthranilate isomerase (EC 5.3.1.24), encoded by Pcar_0734.
Subsystem: Phenylalanine, tyrosine and tryptophan biosynthesis

- ATP C10H12N5O13P3 + H2O → H+ + Phosphate + ADP C10H12N5O10P2 in the cytosol. ATP maintenance requirement (EC 3.6.1.15, 3.6.1.3, 3.6.1.5), no gene assigned.
Subsystem: Biomass and maintenance functions

- 4 null [extra Cellular] + Phosphate [cytosol] + ADP C10H12N5O10P2 [cytosol] → 3 H+ [cytosol] + ATP C10H12N5O13P3 [cytosol] + H2O [cytosol]. ATPS4, encoded by (Pcar_2989 and Pcar_2990 and Pcar_2991 and Pcar_2993 and Pcar_2994 and Pcar_2995 and Pcar_2996 and Pcar_2997) or (Pcar_0015 and Pcar_0016 and Pcar_3130 and Pcar_3131 and Pcar_3132 and Pcar_3133 and Pcar_3134 and Pcar_3135 and Pcar_3136) or (Pcar_0944 and Pcar_0945 and Pcar_0946 and Pcar_0947 and Pcar_0948 and Pcar_0949 and Pcar_0950 and Pcar_0951 and Pcar_0952).
Subsystem: Respiration

- ATP C10H12N5O13P3 + UMP C9H11N2O9P → ADP C10H12N5O10P2 + UDP C9H11N2O12P2 in the cytosol. URIDK1, encoded by Pcar_0932 or Pcar_1919 or Pcar_2386.
- ATP C10H12N5O13P3 + DUMP C9H11N2O8P → ADP C10H12N5O10P2 + DUDP C9H11N2O11P2 in the cytosol. URIDK2, encoded by Pcar_0932 or Pcar_1919 or Pcar_2386.
Subsystem: Nucleotide interconversion

- 2,3,4,5-Tetrahydrodipicolinate + H2O + Acetyl-CoA ⇌ coa + N Acetyl L 2 amino 6 oxopimelate C9H11NO6 in the cytosol. ATP:propanoate adenyltransferase, encoded by Pcar_1236.
Subsystem: Propanoate metabolism

- Farnesyl diphosphate + Isopentenyl diphosphate → Diphosphate + Geranylgeranyl diphosphate C20H33O7P2 in the cytosol. Farnesyltranstransferase (EC 2.5.1.29), encoded by Pcar_1983.
Subsystem: Cholesterol metabolism

- cdpglc ⇌ cdpddg + H2O in the cytosol. CDP-4-keto-6-deoxy-D-glucose-3-dehydrase, encoded by Pcar_1131.
Subsystem: Nucleotide sugars metabolism

- null + coa + 2-Oxoglutarate → null + H+ + Succinyl-CoA + CO2 in the cytosol. OOR, encoded by Pcar_1028 and Pcar_1029 and Pcar_1030 and Pcar_1031.
Subsystem: Flavonoid, isoflavonoid, and polyphenol metabolism

- 2-Amino-4-hydroxy-6-(erythro-1,2,3-trihydroxypropyl)dihydropteridine triphosphate → 6-Pyruvoyl-5,6,7,8-tetrahydropterin + Inorganic triphosphate in the cytosol. 6-pyruvoyltetrahydropterin synthase (EC 4.2.3.12), encoded by Pcar_1643.
Subsystem: Tetrahydrobiopterin

- H2O + Phosphoenolpyruvate + N-Acetyl-D-mannosamine → N-Acetylneuraminate + Phosphate in the cytosol. N-Acetylneuraminate pyruvate-lyase (EC 2.5.1.56), encoded by Pcar_1277.
Subsystem: Murein Biosynthesis

- 5-amino-1-(5-phospho-D-ribosyl)imidazole + H2O → 4-Amino-5-hydroxymethyl-2-methylpyrimidine + 0.5 O2 + Phosphate + Glycolaldehyde in the cytosol. 4 amino 5 hydroxymethyl 2 methylpyrimidine synthetase, encoded by Pcar_0337 or Pcar_2236.
Subsystem: Thiamine metabolism

- coa + ATP C10H12N5O13P3 + Tetradecanoate (n-C14:0) ⇌ AMP C10H12N5O7P + Diphosphate + Tetradecanoyl-CoA (n-C14:0CoA) in the cytosol. Fatty acid  CoA ligase  tetradecanoate, encoded by Pcar_1241 or Pcar_1963.
Subsystem: Fatty Acid Degradation

- Menaquinol 7 C46H66O2 [cytosol] + 2 H+ [cytosol] + 0.5 O2 [cytosol] → 2 null [extra Cellular] + Menaquinone 7 C46H64O2 [cytosol] + H2O [cytosol]. Menaquinol oxidase  71 protons, encoded by Pcar_2526 and Pcar_2527 and Pcar_2528 and Pcar_2529.
Subsystem: Membrane bioenergetics

- 2 Hydrogen peroxide → 2 H2O + O2 in the cytosol. Catalase (EC 1.11.1.21, 1.11.1.6), encoded by Pcar_1175.
Subsystem: ROS Detoxification

- ATP C10H12N5O13P3 + 5-amino-1-(5-phospho-D-ribosyl)imidazole + H2O + CO2 → 2 H+ + Phosphate + 5-amino-1-(5-phospho-D-ribosyl)imidazole-4-carboxylate + ADP C10H12N5O10P2 in the cytosol. Phosphoribosylaminoimidazole carboxylase  ATP dependent, encoded by Pcar_1033 or Pcar_2230.
Subsystem: Purine metabolism (De novo)

- H2O + Maleamate → Ammonium + Maleate in the cytosol. Pyrazinamidase (EC 3.5.1.107), encoded by Pcar_1461.
Subsystem: Aromatic Compounds Degradation, Nicotinic acid pathway

- alac-S + H+ → actn-R + CO2 in the cytosol. Acetolactate decarboxylase (EC 4.1.1.5), encoded by Pcar_2457.
Subsystem: Carbohydrate Metabolism